One subsystem of Path2Models BMID000000141351, a genome-scale metabolic model of Aspergillus niger (strain CBS 513.88 / FGSC A1513): 5 reactions and 2 genes.
The model assigns no subsystems; reactions are grouped by the KEGG pathway of their KEGG reaction, so a group may be only a fragment of its pathway. Arrows are two-way because the pipeline did not curate directions.

reaction | equation | compartment | EC | gene rule | PMID
farnesyl-diphosphate:farnesyl-diphosphate farnesyltransferase | 2 Farnesyl diphosphate <-> diphosphate(3-) + presqualene diphosphate | intracellular | 2.5.1.-, 2.5.1.103, 2.5.1.21, 2.5.1.96 | ANI_1_256104 | -
15-cis-phytoene:acceptor oxidoreductase | 15-cis-phytoene + an oxidized electron acceptor <-> all-trans-phytofluene + AH2 | intracellular | 1.3.99.-, 1.3.99.28, 1.3.99.29, 1.3.99.30, 1.3.99.31 | ANI_1_1482064 | -
15-cis-phytoene:acceptor oxidoreductase | all-trans-zeta-carotene + AH2 <-> all-trans-phytofluene + an oxidized electron acceptor | intracellular | 1.3.5.5, 1.3.99.-, 1.3.99.28, 1.3.99.29, 1.3.99.30, 1.3.99.31 | ANI_1_1482064 | -
zeta-Carotene, hydrogen-donor:oxygen oxidoreductase | 2 H2O + an oxidized electron acceptor + neurosporene <-> all-trans-zeta-carotene + AH2 + dioxygen | intracellular | 1.3.5.6, 1.3.99.26, 1.3.99.28, 1.3.99.30, 1.3.99.31 | ANI_1_1482064 | -
Neurosporene, hydrogen-donor:oxygen oxidoreductase | 2 H2O + lycopene + an oxidized electron acceptor <-> AH2 + dioxygen + neurosporene | intracellular | 1.3.5.6, 1.3.99.26, 1.3.99.30, 1.3.99.31 | ANI_1_1482064 | -

Subsystem: Carotenoid biosynthesis